GCA_900447045.1 (dienerlab/2026_strain_course): ATP biosynthesis
Organism: an organism or community that the file does not name
3 reactions and 5 genes.

- H2O + ATP => Phosphate + H+ + ADP in the cytosol. ATP phosphohydrolase (protein-secreting) (EC 7.1.2.2), encoded by UAWH01000005_1_245 or UAWH01000005_1_546 or UAWH01000014_1_1110 or UAWH01000014_1_349 or UAWH01000014_1_737.
- Phosphate [cytosol] + ADP [cytosol] + 4 H+ [extracellular space] => H2O [cytosol] + 3 H+ [cytosol] + ATP [cytosol]. F(1)-ATPase (EC 7.1.2.2), encoded by UAWH01000005_1_245 or UAWH01000005_1_546.
- H2O [cytosol] + 2 H+ [cytosol] + ATP [cytosol] => Phosphate [cytosol] + ADP [cytosol] + 3 H+ [extracellular space]. ATP synthase (three protons for one ATP) (EC 7.1.2.2), encoded by UAWH01000005_1_245 or UAWH01000005_1_546.